# Cardiolipin Biosynthesis CL(13:0/i-15:0/18:2(9Z,11Z)/i-22:0) (SMP0272206)

Organism: Mus musculus
Category: Metabolite Pathway / Metabolic

## Summary
Cardiolipin (CL) is an important component of the inner mitochondrial membrane where it constitutes about 20% of the total lipid composition. It is essential for the optimal function of numerous enzymes that are involved in mitochondrial energy metabolism (Wikipedia). Cardiolipin biosynthesis occurs mainly in the mitochondria, but there also exists an alternative synthesis route for CDP-diacylglycerol that takes place in the endoplasmic reticulum. This second route may supplement this pathway. All membrane-localized enzymes are coloured dark green in the image. First, dihydroxyacetone phosphate (or glycerone phosphate) from glycolysis is used by the cytosolic enzyme glycerol-3-phosphate dehydrogenase [NAD(+)] to synthesize sn-glycerol 3-phosphate. Second, the mitochondrial outer membrane enzyme glycerol-3-phosphate acyltransferase esterifies an acyl-group to the sn-1 position of sn-glycerol 3-phosphate to form 1-acyl-sn-glycerol 3-phosphate (lysophosphatidic acid or LPA). Third, the enzyme 1-acyl-sn-glycerol-3-phosphate acyltransferase converts LPA into phosphatidic acid (PA or 1,2-diacyl-sn-glycerol 3-phosphate) by esterifying an acyl-group to the sn-2 position of the glycerol backbone. PA is then transferred to the inner mitochondrial membrane to continue cardiolipin synthesis. Fourth, magnesium-dependent phosphatidate cytidylyltransferase catalyzes the conversion of PA into CDP-diacylglycerol. Fifth, CDP-diacylglycerol--glycerol-3-phosphate 3-phosphatidyltransferase synthesizes phosphatidylglycerophosphate (PGP). Sixth, phosphatidylglycerophosphatase and protein-tyrosine phosphatase dephosphorylates PGP to form phosphatidylglycerol (PG). Last, cardiolipin synthase catalyzes the synthesis of cardiolipin by transferring a phosphatidyl group from a second CDP-diacylglycerol to PG. It requires a divalent metal cation cofactor.

## References
PMID 3027100, PMID 3755721, PMID 3015943, PMID 1721057, PMID 16682971, PMID 16141072